One subsystem of Community_model_SEED_model (cshenry/fba_tools), a genome-scale metabolic model of an organism or community that the file does not name: 6 reactions and 7 genes.
The model file names no subsystems; reactions are grouped by the subsystem or pathway that their identifiers have in BiGG, VMH, KEGG or MetaCyc, so a group may be only a fragment of its pathway.

reaction | equation | compartment | EC | gene rule | PMID
4 hydroxy 5 phenyltetrahydro 1 3 oxazin 2 one NAD plus oxidoreductase c1 | NAD + 4-Hydroxy-5-phenyltetrahydro-1,3-oxazin-2-one <=> NADH + H+ + 5-Phenyl-1,3-oxazinane-2,4-dione | cytosol_1 | 1.1.1.1 | CCESR16_IDBA.bin.002.genome.CDS.3536 | -
alcophosphamide NAD plus oxidoreductase c1 | NADH + H+ + Aldophosphamide <=> NAD + Alcophosphamide | cytosol_1 | 1.1.1.1 | CCESR16_IDBA.bin.002.genome.CDS.3536 | -
2 phenyl 1 3 propanediol monocarbamate NAD plus oxidoreductase c1 | NAD + 2-Phenyl-1,3-propanediol monocarbamate <=> NADH + H+ + 3-Carbamoyl-2-phenylpropionaldehyde | cytosol_1 | 1.1.1.1 | CCESR16_IDBA.bin.002.genome.CDS.3536 | -
4 hydroxy 5 phenyltetrahydro 1 3 oxazin 2 one NAD plus oxidoreductase c2 | NAD + 4-Hydroxy-5-phenyltetrahydro-1,3-oxazin-2-one <=> NADH + H+ + 5-Phenyl-1,3-oxazinane-2,4-dione | cytosol_2 | 1.1.1.1 | CCESR16_IDBA.bin.001.genome.CDS.153 or CCESR16_IDBA.bin.001.genome.CDS.2177 or CCESR16_IDBA.bin.001.genome.CDS.543 or CCESR16_IDBA.bin.001.genome.CDS.5595 or CCESR16_IDBA.bin.001.genome.CDS.3260 or CCESR16_IDBA.bin.001.genome.CDS.1625 | -
alcophosphamide NAD plus oxidoreductase c2 | NADH + H+ + Aldophosphamide <=> NAD + Alcophosphamide | cytosol_2 | 1.1.1.1 | CCESR16_IDBA.bin.001.genome.CDS.3260 or CCESR16_IDBA.bin.001.genome.CDS.5595 or CCESR16_IDBA.bin.001.genome.CDS.543 or CCESR16_IDBA.bin.001.genome.CDS.2177 or CCESR16_IDBA.bin.001.genome.CDS.1625 or CCESR16_IDBA.bin.001.genome.CDS.153 | -
2 phenyl 1 3 propanediol monocarbamate NAD plus oxidoreductase c2 | NAD + 2-Phenyl-1,3-propanediol monocarbamate <=> NADH + H+ + 3-Carbamoyl-2-phenylpropionaldehyde | cytosol_2 | 1.1.1.1 | CCESR16_IDBA.bin.001.genome.CDS.1625 or CCESR16_IDBA.bin.001.genome.CDS.5595 or CCESR16_IDBA.bin.001.genome.CDS.3260 or CCESR16_IDBA.bin.001.genome.CDS.2177 or CCESR16_IDBA.bin.001.genome.CDS.543 or CCESR16_IDBA.bin.001.genome.CDS.153 | -

Genes: CCESR16_IDBA.bin.002.genome.CDS.3536, CCESR16_IDBA.bin.001.genome.CDS.153, CCESR16_IDBA.bin.001.genome.CDS.2177, CCESR16_IDBA.bin.001.genome.CDS.543, CCESR16_IDBA.bin.001.genome.CDS.5595, CCESR16_IDBA.bin.001.genome.CDS.3260, CCESR16_IDBA.bin.001.genome.CDS.1625

Subsystem: Drug metabolism - cytochrome P450